Path2Models BMID000000140737: Pentose phosphate pathway
Organism: Prosthecochloris vibrioformis (strain DSM 265)
15 reactions and 29 genes.
The model assigns no subsystems; reactions are grouped by the KEGG pathway of their KEGG reaction, so a group may be only a fragment of its pathway. Arrows are two-way because the pipeline did not curate directions.

- D-fructofuranose 1,6-bisphosphate(4-) <-> D-glyceraldehyde 3-phosphate + glycerone phosphate in the intracellular. D-fructose-1,6-bisphosphate D-glyceraldehyde-3-phosphate-lyase (glycerone-phosphate-forming) (EC 4.1.2.13), encoded by Cvib_0892 or MetaCyc_GHNQ_473_MONOMER or MetaCyc_GHNQ_909_MONOMER. KEGG R01068, R01070.
- sedoheptulose 7-phosphate(2-) + D-glyceraldehyde 3-phosphate <-> D-xylulose 5-phosphate(2-) + D-ribose 5-phosphate in the intracellular. Sedoheptulose-7-phosphate:D-glyceraldehyde-3-phosphate glycolaldehyde transferase (EC 2.2.1.1), encoded by Cvib_0765 or Cvib_1035 or MetaCyc_GHNQ_781_MONOMER or MetaCyc_GHNQ_1055_MONOMER. KEGG R01641.
- H(+) + AMP + 5-phosphoribosyl diphosphate <-> ATP + D-ribose 5-phosphate in the intracellular. ATP:D-ribose-5-phosphate diphosphotransferase (EC 2.7.6.1), encoded by Cvib_0712 or MetaCyc_GHNQ_727_MONOMER. KEGG R01049.
- D-ribulose 5-phosphate(2-) <-> D-ribose 5-phosphate in the intracellular. D-ribose-5-phosphate aldose-ketose-isomerase (EC 5.3.1.20, 5.3.1.6), encoded by Cvib_0896 or MetaCyc_GHNQ_913_MONOMER. KEGG R01056.
- D-xylulose 5-phosphate(2-) <-> D-ribulose 5-phosphate(2-) in the intracellular. D-Ribulose-5-phosphate 3-epimerase (EC 5.1.3.1), encoded by Cvib_1438 or MetaCyc_GHNQ_1476_MONOMER. KEGG R01529.
- CO(2) + D-ribulose 5-phosphate(2-) + NADPH <-> 6-phosphonatooxy-D-gluconate + NADP(+) in the intracellular. 6-phospho-D-gluconate:NADP+ 2-oxidoreductase (decarboxylating) (EC 1.1.1.-, 1.1.1.44), encoded by Cvib_0374 or MetaCyc_GHNQ_383_MONOMER. KEGG R01528.
- H2O + 6-O-phosphono-D-glucono-1,5-lactone <-> H(+) + 6-phosphonatooxy-D-gluconate in the intracellular. 6-Phospho-D-glucono-1,5-lactone lactonohydrolase (EC 3.1.1.31), encoded by Cvib_0376 or MetaCyc_GHNQ_385_MONOMER. KEGG R02035.
- H(+) + 6-O-phosphono-D-glucono-1,5-lactone + NADPH <-> NADP(+) + beta-D-glucose 6-phosphate(2-) in the intracellular. D-glucose-6-phosphate:NADP+ 1-oxidoreductase (EC 1.1.1.49), encoded by Cvib_0375 or MetaCyc_GHNQ_384_MONOMER. KEGG R00835, R02736.
- alpha-D-glucose 6-phosphate(2-) <-> beta-D-glucose 6-phosphate(2-) in the intracellular. alpha-D-Glucose 6-phosphate ketol-isomerase (EC 5.1.3.15, 5.3.1.9), encoded by Cvib_0791. KEGG R02739.
- D-xylulose 5-phosphate(2-) + D-erythrose 4-phosphate(2-) <-> D-glyceraldehyde 3-phosphate + beta-D-fructofuranose 6-phosphate(2-) in the intracellular. D-Fructose 6-phosphate:D-glyceraldehyde-3-phosphate glycolaldehyde transferase (EC 2.2.1.1), encoded by Cvib_0765 or Cvib_1035 or MetaCyc_GHNQ_781_MONOMER or MetaCyc_GHNQ_1055_MONOMER. KEGG R01067, R01830.
- D-erythrose 4-phosphate(2-) + beta-D-fructofuranose 6-phosphate(2-) <-> sedoheptulose 7-phosphate(2-) + D-glyceraldehyde 3-phosphate in the intracellular. sedoheptulose-7-phosphate:D-glyceraldehyde-3-phosphate glyceronetransferase (EC 2.2.1.2), encoded by Cvib_1728 or MetaCyc_GHNQ_1776_MONOMER. KEGG R01827, R08575.
- H(+) + D-fructofuranose 1,6-bisphosphate(4-) + ADP <-> ATP + beta-D-fructofuranose 6-phosphate(2-) in the intracellular. ATP:D-fructose-6-phosphate 1-phosphotransferase (EC 2.7.1.11), encoded by Cvib_1390 or Cvib_1665 or Cvib_0509 or MetaCyc_GHNQ_1428_MONOMER or MetaCyc_GHNQ_1713_MONOMER. KEGG R00756, R04779.
- H2O + D-fructofuranose 1,6-bisphosphate(4-) <-> beta-D-fructofuranose 6-phosphate(2-) + phosphate in the intracellular. D-Fructose-1,6-bisphosphate 1-phosphohydrolase (EC 3.1.3.11), encoded by Cvib_0509 or Cvib_1390 or Cvib_1665 or MetaCyc_GHNQ_520_MONOMER. KEGG R00762, R04780.
- beta-D-fructofuranose 6-phosphate(2-) <-> alpha-D-glucose 6-phosphate(2-) in the intracellular. alpha-D-Glucose 6-phosphate ketol-isomerase (EC 5.3.1.9), encoded by Cvib_0791 or MetaCyc_GHNQ_808_MONOMER. KEGG R02740.
- H(+) + AMP + D-fructofuranose 1,6-bisphosphate(4-) <-> ADP + beta-D-fructofuranose 6-phosphate(2-) in the intracellular. ADP:D-fructose-6-phosphate 1-phosphotransferase (EC 2.7.1.146), encoded by Cvib_0509 or Cvib_1390 or Cvib_1665. KEGG R05805, R09084.

Genes: Cvib_0892, MetaCyc_GHNQ_473_MONOMER, MetaCyc_GHNQ_909_MONOMER, Cvib_1390, Cvib_1665, Cvib_0509, MetaCyc_GHNQ_1428_MONOMER, MetaCyc_GHNQ_1713_MONOMER, MetaCyc_GHNQ_520_MONOMER, Cvib_0791, MetaCyc_GHNQ_808_MONOMER, Cvib_0712, MetaCyc_GHNQ_727_MONOMER, Cvib_0765, Cvib_1035, MetaCyc_GHNQ_781_MONOMER, MetaCyc_GHNQ_1055_MONOMER, Cvib_0896, MetaCyc_GHNQ_913_MONOMER, Cvib_1438, MetaCyc_GHNQ_1476_MONOMER, Cvib_0374, MetaCyc_GHNQ_383_MONOMER, Cvib_0376, MetaCyc_GHNQ_385_MONOMER, Cvib_0375, MetaCyc_GHNQ_384_MONOMER, Cvib_1728, MetaCyc_GHNQ_1776_MONOMER